One subsystem of 1262886.0 (lanl/friendlyNets), a genome-scale metabolic model of Eubacterium sp. CAG:251: 12 reactions and 8 genes.
The model file names no subsystems; reactions are grouped by the subsystem or pathway that their identifiers have in BiGG, VMH, KEGG or MetaCyc, so a group may be only a fragment of its pathway.

1. Nicotinamide-D-ribonucleotide amidohydrolase, EC 3.5.1.42
   Nicotinamide ribonucleotide + H2O <=> Nicotinate ribonucleotide + NH3  (cytosol)
   Genes: CDC33271.1

2. ATP:nicotinamide-nucleotide adenylyltransferase, EC 2.7.7.1, 2.7.7.18
   ATP + Nicotinate ribonucleotide <=> Deamido-NAD + PPi  (cytosol)
   Genes: CDC33038.1

3. deamido-NAD+:ammonia ligase (AMP-forming), EC 6.3.1.5, 6.3.5.1
   ATP + NH3 + Deamido-NAD => NAD + PPi + AMP + 2 H+  (cytosol)
   Genes: CDC33770.1

4. N-Ribosylnicotinamide:orthophosphate ribosyltransferase, EC 2.4.2.1
   N-Ribosylnicotinamide + Phosphate <=> Nicotinamide + H+ + Ribose 1-phosphate  (cytosol)
   Genes: CDC33622.1 or CDC33622.1

5. Nicotinate D-ribonucleoside:orthophosphate ribosyltransferase, EC 2.4.2.1
   Nicotinate D-ribonucleoside + Phosphate <=> Niacin + H+ + Ribose 1-phosphate  (cytosol)
   Genes: CDC33622.1

6. Nicotinate D-ribonucleotide:diphosphate phosphoribosyltransferase, EC 2.4.2.11
   PRPP + Niacin => PPi + Nicotinate ribonucleotide  (cytosol)

7. ATP:nicotinamide-nucleotide adenylyltransferase, EC 2.7.7.1, 2.7.7.18
   ATP + Nicotinamide ribonucleotide => NAD + PPi  (cytosol)
   Genes: CDC33038.1

8. ATP:NAD+ 2'-phosphotransferase, EC 2.7.1.23
   ATP + NAD => NADP + ADP + H+  (cytosol)
   Genes: CDC32229.1

9. L-aspartate:oxygen oxidoreductase, EC 1.4.3.16
   O2 + L-Aspartate => H2O2 + H+ + Iminoaspartate  (cytosol)
   Genes: CDC32380.1

10. glycerone phosphate:iminosuccinate alkyltransferase (cyclizing), EC 2.5.1.72
   Glycerone-phosphate + Iminoaspartate => Quinolinate + 2 H2O + Phosphate  (cytosol)
   Genes: CDC32201.1

11. Nicotinate-nucleotide:pyrophosphate phosphoribosyltransferase (carboxylating), EC 2.4.2.19
   H+ + PRPP + Quinolinate => CO2 + PPi + Nicotinate ribonucleotide  (cytosol)
   Genes: CDC32379.1

12. L-aspartate:NAD+ oxidoreductase (deaminating), EC 1.4.1.21
   NAD + L-Aspartate => NADH + 2 H+ + Iminoaspartate  (cytosol)

Genes: CDC32201.1, CDC33271.1, CDC32379.1, CDC33038.1, CDC33622.1, CDC32229.1, CDC32380.1, CDC33770.1

Subsystem: Nicotinate and nicotinamide metabolism